A KEGG organism pathway
Organism: Chryseobacterium sp. POL2 (Prokaryotes > Bacteria > Bacteroidota > Chryseobacterium)
Projected from a reference pathway through KEGG orthologs, so not all of it need apply to this organism.
Only part of this genome's gene assignments is listed here.

Reaction sequence 1 (genes listed for only part of it)
Step 1: Acetyl-[acyl-carrier protein] + Malonyl-[acyl-carrier protein] => Acetoacetyl-[acp]. Acetyl-[acyl-carrier protein] + Malonyl-[acyl-carrier protein] <=> Acetoacetyl-[acp] + CO2 + Acyl-carrier protein (R04355, EC 2.3.1.179). Catalysed by 3-oxoacyl-[acyl-carrier-protein] synthase II: fabF (G6R40_06995).
Step 2: Acetoacetyl-[acp] => (3R)-3-Hydroxybutanoyl-[acyl-carrier protein]. (3R)-3-Hydroxybutanoyl-[acyl-carrier protein] + NADP+ <=> Acetoacetyl-[acp] + NADPH + H+ (R04533, EC 1.1.1.100). Catalysed by 3-oxoacyl-[acyl-carrier protein] reductase: fabG (G6R40_10340).
Step 3: (3R)-3-Hydroxybutanoyl-[acyl-carrier protein] => But-2-enoyl-[acyl-carrier protein]. Reaction R04428.
Step 4: But-2-enoyl-[acyl-carrier protein] => Butyryl-[acp]. Reaction R04429 or R04430.
Step 5: Butyryl-[acp] + Malonyl-[acyl-carrier protein] => 3-Oxohexanoyl-[acp]. Butyryl-[acp] + Malonyl-[acyl-carrier protein] <=> 3-Oxohexanoyl-[acp] + CO2 + Acyl-carrier protein (R04952, EC 2.3.1.179). Catalysed by 3-oxoacyl-[acyl-carrier-protein] synthase II: fabF.
Step 6: 3-Oxohexanoyl-[acp] => (3R)-3-Hydroxyhexanoyl-[acyl-carrier protein]. (3R)-3-Hydroxyhexanoyl-[acyl-carrier protein] + NADP+ <=> 3-Oxohexanoyl-[acp] + NADPH + H+ (R04953, EC 1.1.1.100). Catalysed by 3-oxoacyl-[acyl-carrier protein] reductase: fabG.
Step 7: (3R)-3-Hydroxyhexanoyl-[acyl-carrier protein] => trans-Hex-2-enoyl-[acp]. Reaction R04954.
Step 8: trans-Hex-2-enoyl-[acp] => Hexanoyl-[acp]. Reaction R04955 or R04956.
Step 9: Hexanoyl-[acp] + Malonyl-[acyl-carrier protein] => 3-Oxooctanoyl-[acp]. Hexanoyl-[acp] + Malonyl-[acyl-carrier protein] <=> 3-Oxooctanoyl-[acp] + CO2 + Acyl-carrier protein (R04957, EC 2.3.1.179). Catalysed by 3-oxoacyl-[acyl-carrier-protein] synthase II: fabF.
Step 10: 3-Oxooctanoyl-[acp] => (3R)-3-Hydroxyoctanoyl-[acyl-carrier protein]. (3R)-3-Hydroxyoctanoyl-[acyl-carrier protein] + NADP+ <=> 3-Oxooctanoyl-[acp] + NADPH + H+ (R04536, EC 1.1.1.100). Catalysed by 3-oxoacyl-[acyl-carrier protein] reductase: fabG.
Step 11: (3R)-3-Hydroxyoctanoyl-[acyl-carrier protein] => trans-Oct-2-enoyl-[acp]. Reaction R04537.
Step 12: trans-Oct-2-enoyl-[acp] => Octanoyl-[acp]. Reaction R04958 or R04959.
Step 13: Octanoyl-[acp] + Malonyl-[acyl-carrier protein] => 3-Oxodecanoyl-[acp]. Octanoyl-[acp] + Malonyl-[acyl-carrier protein] <=> 3-Oxodecanoyl-[acp] + CO2 + Acyl-carrier protein (R04960, EC 2.3.1.179). Catalysed by 3-oxoacyl-[acyl-carrier-protein] synthase II: fabF.
Step 14: 3-Oxodecanoyl-[acp] => (3R)-3-Hydroxydecanoyl-[acyl-carrier protein]. (3R)-3-Hydroxydecanoyl-[acyl-carrier protein] + NADP+ <=> 3-Oxodecanoyl-[acp] + NADPH (R04534, EC 1.1.1.100). Catalysed by 3-oxoacyl-[acyl-carrier protein] reductase: fabG.
Step 15: (3R)-3-Hydroxydecanoyl-[acyl-carrier protein] => trans-Dec-2-enoyl-[acp]. Reaction R04535.
Step 16: trans-Dec-2-enoyl-[acp] => Decanoyl-[acp]. Reaction R04961 or R04962.
Step 17: Decanoyl-[acp] + Malonyl-[acyl-carrier protein] => 3-Oxododecanoyl-[acp]. Decanoyl-[acp] + Malonyl-[acyl-carrier protein] <=> 3-Oxododecanoyl-[acp] + CO2 + Acyl-carrier protein (R04963, EC 2.3.1.179). Catalysed by 3-oxoacyl-[acyl-carrier-protein] synthase II: fabF.
Step 18: 3-Oxododecanoyl-[acp] => (3R)-3-Hydroxydodecanoyl-[acyl-carrier protein]. (3R)-3-Hydroxydodecanoyl-[acyl-carrier protein] + NADP+ <=> 3-Oxododecanoyl-[acp] + NADPH + H+ (R04964, EC 1.1.1.100). Catalysed by 3-oxoacyl-[acyl-carrier protein] reductase: fabG.
Step 19: (3R)-3-Hydroxydodecanoyl-[acyl-carrier protein] => trans-Dodec-2-enoyl-[acp]. Reaction R04965.
Step 20: trans-Dodec-2-enoyl-[acp] => Dodecanoyl-[acyl-carrier protein]. Reaction R04724 or R04725.
Step 21: Dodecanoyl-[acyl-carrier protein] + Malonyl-[acyl-carrier protein] => 3-Oxotetradecanoyl-[acp]. Dodecanoyl-[acyl-carrier protein] + Malonyl-[acyl-carrier protein] <=> 3-Oxotetradecanoyl-[acp] + CO2 + Acyl-carrier protein (R04726, EC 2.3.1.179). Catalysed by 3-oxoacyl-[acyl-carrier-protein] synthase II: fabF.
Step 22: 3-Oxotetradecanoyl-[acp] => (3R)-3-Hydroxytetradecanoyl-[acyl-carrier protein]. (3R)-3-Hydroxytetradecanoyl-[acyl-carrier protein] + NADP+ <=> 3-Oxotetradecanoyl-[acp] + NADPH + H+ (R04566, EC 1.1.1.100). Catalysed by 3-oxoacyl-[acyl-carrier protein] reductase: fabG.
Step 23: (3R)-3-Hydroxytetradecanoyl-[acyl-carrier protein] => trans-Tetradec-2-enoyl-[acp]. Reaction R04568.
Step 24: trans-Tetradec-2-enoyl-[acp] => Tetradecanoyl-[acp]. Reaction R04966 or R04967.
Step 25: Tetradecanoyl-[acp] + Malonyl-[acyl-carrier protein] => 3-Oxohexadecanoyl-[acp]. Tetradecanoyl-[acp] + Malonyl-[acyl-carrier protein] <=> 3-Oxohexadecanoyl-[acp] + CO2 + Acyl-carrier protein (R04968, EC 2.3.1.179). Catalysed by 3-oxoacyl-[acyl-carrier-protein] synthase II: fabF.
Step 26: 3-Oxohexadecanoyl-[acp] => (3R)-3-Hydroxypalmitoyl-[acyl-carrier protein]. (3R)-3-Hydroxypalmitoyl-[acyl-carrier protein] + NADP+ <=> 3-Oxohexadecanoyl-[acp] + NADPH + H+ (R04543, EC 1.1.1.100). Catalysed by 3-oxoacyl-[acyl-carrier protein] reductase: fabG.
Step 27: (3R)-3-Hydroxypalmitoyl-[acyl-carrier protein] => trans-Hexadec-2-enoyl-[acp]. Reaction R04544.
Step 28: trans-Hexadec-2-enoyl-[acp] => Hexadecanoyl-[acp]. Reaction R04969 or R04970.

Further reactions
* Acetyl-CoA => Malonyl-CoA. ATP + Acetyl-CoA + HCO3- <=> ADP + Orthophosphate + Malonyl-CoA (R00742, EC 6.4.1.2). Catalysed by acetyl-CoA carboxylase, biotin carboxylase subunit: accC (G6R40_03080), accC (G6R40_12985); acetyl-CoA carboxylase biotin carboxyl carrier protein: accB (G6R40_12990).
* Malonyl-CoA => Malonyl-[acyl-carrier protein]. Malonyl-CoA + Acyl-carrier protein <=> CoA + Malonyl-[acyl-carrier protein] (R01626, EC 2.3.1.39). Catalysed by [acyl-carrier-protein] S-malonyltransferase: fabD (G6R40_11200).
* Hexadecanoic acid => Palmitoyl-CoA. ATP + Hexadecanoic acid + CoA <=> AMP + Palmitoyl-CoA + Diphosphate (R01280, EC 6.2.1.3). Catalysed by long-chain-fatty-acid---CoA ligase: G6R40_00435.
* Hexadecanoyl-[acp] => 3-Oxostearoyl-[acp]. Hexadecanoyl-[acp] + Malonyl-[acyl-carrier protein] <=> 3-Oxostearoyl-[acp] + Acyl-carrier protein + CO2 (R07762, EC 2.3.1.179). Catalysed by 3-oxoacyl-[acyl-carrier-protein] synthase II: fabF.
* 3-Oxostearoyl-[acp] => (3R)-3-Hydroxyoctadecanoyl-[acyl-carrier protein]. 3-Oxostearoyl-[acp] + NADPH + H+ <=> (3R)-3-Hydroxyoctadecanoyl-[acyl-carrier protein] + NADP+ (R07763, EC 1.1.1.100). Catalysed by 3-oxoacyl-[acyl-carrier protein] reductase: fabG.

This pathway is Fatty acid metabolism - Chryseobacterium sp. POL2.
KEGG pathway chrp01212
Class: Pathway map

Modules complete in this genome
* beta-Oxidation, acyl-CoA synthesis (M00086)
* Fatty acid biosynthesis, elongation (M00083)
